Pathway: Porphyrin metabolism - Bacillus cereus FT9
KEGG pathway bcef00860
Organism: Bacillus cereus FT9 (Prokaryotes > Bacteria > Bacilli > Bacillus)
The steps and any description are KEGG's general ones. This genome's genes are matched to them by orthology.
Class: Metabolism > Metabolism of cofactors and vitamins

Heme biosynthesis, plants and bacteria, glutamate => heme (module M00121, partly present):
(1) L-Glutamate => L-Glutamyl-tRNA(Glu). Reaction R05578. No gene is listed for this step.
(2) L-Glutamyl-tRNA(Glu) => (S)-4-Amino-5-oxopentanoate. L-Glutamyl-tRNA(Glu) + NADPH + H+ <=> (S)-4-Amino-5-oxopentanoate + tRNA(Glu) + NADP+ (R04109, EC 1.2.1.70). Catalysed by glutamyl-tRNA reductase: BcrFT9_03530.
(3) (S)-4-Amino-5-oxopentanoate => 5-Aminolevulinate. 5-Aminolevulinate <=> (S)-4-Amino-5-oxopentanoate (R02272, EC 5.4.3.8). Catalysed by glutamate-1-semialdehyde 2,1-aminomutase: BcrFT9_00488, BcrFT9_03526.
(4) 5-Aminolevulinate => Porphobilinogen. Reaction R00036. No gene is listed for this step.
(5) Porphobilinogen => Hydroxymethylbilane. 4 Porphobilinogen + H2O <=> Hydroxymethylbilane + 4 Ammonia (R00084, EC 2.5.1.61). Catalysed by hydroxymethylbilane synthase: BcrFT9_03528.
(6) Hydroxymethylbilane => Uroporphyrinogen III. Hydroxymethylbilane <=> Uroporphyrinogen III + H2O (R03165, EC 4.2.1.75). Catalysed by uroporphyrinogen-III synthase: BcrFT9_03527.
(7) Uroporphyrinogen III => Coproporphyrinogen III. Uroporphyrinogen III <=> Coproporphyrinogen III + 4 CO2 (R03197, EC 4.1.1.37). Catalysed by uroporphyrinogen decarboxylase: BcrFT9_00923.
(8) Coproporphyrinogen III => Protoporphyrinogen IX. Coproporphyrinogen III + 2 S-Adenosyl-L-methionine <=> Protoporphyrinogen IX + 2 CO2 + 2 L-Methionine + 2 5'-Deoxyadenosine (R06895, EC 1.3.98.3). Catalysed by oxygen-independent coproporphyrinogen III oxidase: BcrFT9_03395.
(9) Protoporphyrinogen IX => Protoporphyrin. Protoporphyrinogen IX + 3 Oxygen <=> Protoporphyrin + 3 Hydrogen peroxide (R03222, EC 1.3.3.4). Catalysed by protoporphyrinogen/coproporphyrinogen III oxidase: BcrFT9_01922, BcrFT9_00925.
(10) Protoporphyrin => Heme. Protoporphyrin + Fe2+ <=> Heme + 2 H+ (R00310, EC 4.98.1.1). Catalysed by protoporphyrin/coproporphyrin ferrochelatase: BcrFT9_00924.

Siroheme biosynthesis, glutamyl-tRNA => siroheme (module M00846, partly present):
(1) L-Glutamyl-tRNA(Glu) => (S)-4-Amino-5-oxopentanoate. Reaction R04109 (BcrFT9_03530), as in step 2 of module M00121.
(2) (S)-4-Amino-5-oxopentanoate => 5-Aminolevulinate. Reaction R02272 (BcrFT9_00488, BcrFT9_03526), as in step 3 of module M00121.
(3) 5-Aminolevulinate => Porphobilinogen. Reaction R00036. No gene is listed for this step.
(4) Porphobilinogen => Hydroxymethylbilane. Reaction R00084 (BcrFT9_03528), as in step 5 of module M00121.
(5) Hydroxymethylbilane => Uroporphyrinogen III. Reaction R03165 (BcrFT9_03527), as in step 6 of module M00121.
(6) Uroporphyrinogen III => Precorrin 2. 2 S-Adenosyl-L-methionine + Uroporphyrinogen III <=> 2 S-Adenosyl-L-homocysteine + Precorrin 2 (R03194, EC 2.1.1.107). Catalysed by uroporphyrin-III C-methyltransferase: BcrFT9_01209.
(7) Precorrin 2 => Sirohydrochlorin. Precorrin 2 + NAD+ <=> Sirohydrochlorin + NADH + H+ (R03947, EC 1.3.1.76). Catalysed by precorrin-2 dehydrogenase: BcrFT9_01211.
(8) Sirohydrochlorin => Siroheme. Siroheme + 2 H+ <=> Fe2+ + Sirohydrochlorin (R02864, EC 4.99.1.4). Catalysed by sirohydrochlorin ferrochelatase: BcrFT9_01210.

Heme biosynthesis, bacteria, glutamyl-tRNA => coproporphyrin III => heme (module M00926, partly present):
(1) L-Glutamyl-tRNA(Glu) => (S)-4-Amino-5-oxopentanoate. Reaction R04109 (BcrFT9_03530), as in step 2 of module M00121.
(2) (S)-4-Amino-5-oxopentanoate => 5-Aminolevulinate. Reaction R02272 (BcrFT9_00488, BcrFT9_03526), as in step 3 of module M00121.
(3) 5-Aminolevulinate => Porphobilinogen. Reaction R00036. No gene is listed for this step.
(4) Porphobilinogen => Hydroxymethylbilane. Reaction R00084 (BcrFT9_03528), as in step 5 of module M00121.
(5) Hydroxymethylbilane => Uroporphyrinogen III. Reaction R03165 (BcrFT9_03527), as in step 6 of module M00121.
(6) Uroporphyrinogen III => Coproporphyrinogen III. Reaction R03197 (BcrFT9_00923), as in step 7 of module M00121.
(7) Coproporphyrinogen III => Coproporphyrin III. Coproporphyrinogen III + 3 Oxygen <=> Coproporphyrin III + 3 Hydrogen peroxide (R04178, EC 1.3.3.15). Catalysed by protoporphyrinogen/coproporphyrinogen III oxidase: BcrFT9_01922, BcrFT9_00925.
(8) Coproporphyrin III => Fe-coproporphyrin III. Fe-coproporphyrin III + 2 H+ <=> Coproporphyrin III + Fe2+ (R11329, EC 4.99.1.9). Catalysed by protoporphyrin/coproporphyrin ferrochelatase: BcrFT9_00924.
(9) Fe-coproporphyrin III => Heme. Reaction R11522. No gene is listed for this step.

Further reactions:
- Cob(II)yrinate a,c diamide => Adenosyl cobyrinate a,c diamide. 2 ATP + 2 Cob(II)yrinate a,c diamide + [Reduced NADPH---hemoprotein reductase] <=> 2 Triphosphate + 2 Adenosyl cobyrinate a,c diamide + [Oxidized NADPH---hemoprotein reductase] (R12184, EC 2.5.1.17). Catalysed by cob(I)alamin adenosyltransferase: BcrFT9_01257.
- Cob(I)yrinate a,c diamide => Adenosyl cobyrinate a,c diamide. Cob(I)yrinate a,c diamide + ATP <=> Adenosyl cobyrinate a,c diamide + Triphosphate (R05220, EC 2.5.1.17). Catalysed by cob(I)alamin adenosyltransferase: BcrFT9_01257.
- Uroporphyrinogen I => Coproporphyrinogen I. Uroporphyrinogen I <=> Coproporphyrinogen I + 4 CO2 (R04972, EC 4.1.1.37). Catalysed by uroporphyrinogen decarboxylase: BcrFT9_00923.
- Heme => Heme O. Heme + H2O + trans,trans-Farnesyl diphosphate <=> Heme O + Diphosphate (R07411, EC 2.5.1.141). Catalysed by heme o synthase: BcrFT9_03059.
- Heme O => Heme A. Heme O + H2O + 2 Acceptor <=> Heme A + 2 Reduced acceptor (R07412, EC 1.17.99.9). Catalysed by heme a synthase: BcrFT9_03060.
- Heme => 5-Oxo-delta-bilirubin + Fe2+. Heme + 5 Reduced acceptor + 4 Oxygen <=> 5-Oxo-delta-bilirubin + Fe2+ + Formaldehyde + 5 Acceptor + 4 H2O (R10468, EC 1.14.99.48). Catalysed by heme oxygenase (staphylobilin-producing): BcrFT9_02339.
- Cob(I)alamin => Cobamide coenzyme. ATP + Cob(I)alamin <=> Triphosphate + Cobamide coenzyme (R01492, EC 2.5.1.17). Catalysed by cob(I)alamin adenosyltransferase: BcrFT9_01257.
- Cobinamide => Adenosyl cobinamide. ATP + Cobinamide <=> Triphosphate + Adenosyl cobinamide (R07268, EC 2.5.1.17). Catalysed by cob(I)alamin adenosyltransferase: BcrFT9_01257.
